Pathway: Metabolic pathways - Halarcobacter ebronensis (part 1 of 6)
KEGG pathway hebr01100
Organism: Halarcobacter ebronensis (Prokaryotes > Bacteria > Campylobacterota > Halarcobacter)
Genes are placed on KEGG's reference pathway by orthology. The organism may not use every step.
Class: Pathway map

Fatty acid biosynthesis, elongation (module M00083, complete in this genome):
Step 1: Acetyl-[acyl-carrier protein] + Malonyl-[acyl-carrier protein] <=> Acetoacetyl-[acp]. Acetyl-[acyl-carrier protein] + Malonyl-[acyl-carrier protein] <=> Acetoacetyl-[acp] + CO2 + Acyl-carrier protein (R04355, EC 2.3.1.179, 2.3.1.41). Catalysed by 3-oxoacyl-[acyl-carrier-protein] synthase I: AEBR_3055; 3-oxoacyl-[acyl-carrier-protein] synthase II: fabF (AEBR_0443).
Step 2: Acetoacetyl-[acp] <=> (3R)-3-Hydroxybutanoyl-[acyl-carrier protein]. (3R)-3-Hydroxybutanoyl-[acyl-carrier protein] + NADP+ <=> Acetoacetyl-[acp] + NADPH + H+ (R04533, EC 1.1.1.100). Catalysed by 3-oxoacyl-[acyl-carrier protein] reductase: fabG (AEBR_0445), AEBR_3061.
Step 3: (3R)-3-Hydroxybutanoyl-[acyl-carrier protein] <=> But-2-enoyl-[acyl-carrier protein]. (3R)-3-Hydroxybutanoyl-[acyl-carrier protein] <=> But-2-enoyl-[acyl-carrier protein] + H2O (R04428, EC 4.2.1.59). Catalysed by 3-hydroxyacyl-[acyl-carrier-protein] dehydratase: fabZ (AEBR_2921), AEBR_3057.
Step 4: But-2-enoyl-[acyl-carrier protein] <=> Butyryl-[acp]. Butyryl-[acp] + NAD+ <=> But-2-enoyl-[acyl-carrier protein] + NADH + H+ (R04429, EC 1.3.1.9). Catalysed by enoyl-[acyl-carrier protein] reductase I: fabI (AEBR_0368). Alternatively: Butyryl-[acp] + NADP+ <=> But-2-enoyl-[acyl-carrier protein] + NADPH + H+ (R04430, EC 1.3.1.10). Catalysed by enoyl-[acyl-carrier protein] reductase I: fabI.
Step 5: Butyryl-[acp] + Malonyl-[acyl-carrier protein] <=> 3-Oxohexanoyl-[acp]. Butyryl-[acp] + Malonyl-[acyl-carrier protein] <=> 3-Oxohexanoyl-[acp] + CO2 + Acyl-carrier protein (R04952, EC 2.3.1.179, 2.3.1.41). Catalysed by 3-oxoacyl-[acyl-carrier-protein] synthase I: AEBR_3055; 3-oxoacyl-[acyl-carrier-protein] synthase II: fabF.
Step 6: 3-Oxohexanoyl-[acp] <=> (3R)-3-Hydroxyhexanoyl-[acyl-carrier protein]. (3R)-3-Hydroxyhexanoyl-[acyl-carrier protein] + NADP+ <=> 3-Oxohexanoyl-[acp] + NADPH + H+ (R04953, EC 1.1.1.100). Catalysed by 3-oxoacyl-[acyl-carrier protein] reductase: fabG, AEBR_3061.
Step 7: (3R)-3-Hydroxyhexanoyl-[acyl-carrier protein] <=> trans-Hex-2-enoyl-[acp]. (3R)-3-Hydroxyhexanoyl-[acyl-carrier protein] <=> trans-Hex-2-enoyl-[acp] + H2O (R04954, EC 4.2.1.59). Catalysed by 3-hydroxyacyl-[acyl-carrier-protein] dehydratase: fabZ, AEBR_3057.
Step 8: trans-Hex-2-enoyl-[acp] <=> Hexanoyl-[acp]. Hexanoyl-[acp] + NAD+ <=> trans-Hex-2-enoyl-[acp] + NADH + H+ (R04955, EC 1.3.1.9). Catalysed by enoyl-[acyl-carrier protein] reductase I: fabI. Alternatively: Hexanoyl-[acp] + NADP+ <=> trans-Hex-2-enoyl-[acp] + NADPH + H+ (R04956, EC 1.3.1.10). Catalysed by enoyl-[acyl-carrier protein] reductase I: fabI.
Step 9: Hexanoyl-[acp] + Malonyl-[acyl-carrier protein] <=> 3-Oxooctanoyl-[acp]. Hexanoyl-[acp] + Malonyl-[acyl-carrier protein] <=> 3-Oxooctanoyl-[acp] + CO2 + Acyl-carrier protein (R04957, EC 2.3.1.179, 2.3.1.41). Catalysed by 3-oxoacyl-[acyl-carrier-protein] synthase I: AEBR_3055; 3-oxoacyl-[acyl-carrier-protein] synthase II: fabF.
Step 10: 3-Oxooctanoyl-[acp] <=> (3R)-3-Hydroxyoctanoyl-[acyl-carrier protein]. (3R)-3-Hydroxyoctanoyl-[acyl-carrier protein] + NADP+ <=> 3-Oxooctanoyl-[acp] + NADPH + H+ (R04536, EC 1.1.1.100). Catalysed by 3-oxoacyl-[acyl-carrier protein] reductase: fabG, AEBR_3061.
Step 11: (3R)-3-Hydroxyoctanoyl-[acyl-carrier protein] <=> trans-Oct-2-enoyl-[acp]. (3R)-3-Hydroxyoctanoyl-[acyl-carrier protein] <=> trans-Oct-2-enoyl-[acp] + H2O (R04537, EC 4.2.1.59). Catalysed by 3-hydroxyacyl-[acyl-carrier-protein] dehydratase: fabZ, AEBR_3057.
Step 12: trans-Oct-2-enoyl-[acp] <=> Octanoyl-[acp]. Octanoyl-[acp] + NAD+ <=> trans-Oct-2-enoyl-[acp] + NADH + H+ (R04958, EC 1.3.1.9). Catalysed by enoyl-[acyl-carrier protein] reductase I: fabI. Alternatively: Octanoyl-[acp] + NADP+ <=> trans-Oct-2-enoyl-[acp] + NADPH + H+ (R04959, EC 1.3.1.10). Catalysed by enoyl-[acyl-carrier protein] reductase I: fabI.
Step 13: Octanoyl-[acp] + Malonyl-[acyl-carrier protein] <=> 3-Oxodecanoyl-[acp]. Octanoyl-[acp] + Malonyl-[acyl-carrier protein] <=> 3-Oxodecanoyl-[acp] + CO2 + Acyl-carrier protein (R04960, EC 2.3.1.179, 2.3.1.41). Catalysed by 3-oxoacyl-[acyl-carrier-protein] synthase I: AEBR_3055; 3-oxoacyl-[acyl-carrier-protein] synthase II: fabF.
Step 14: 3-Oxodecanoyl-[acp] <=> (3R)-3-Hydroxydecanoyl-[acyl-carrier protein]. (3R)-3-Hydroxydecanoyl-[acyl-carrier protein] + NADP+ <=> 3-Oxodecanoyl-[acp] + NADPH (R04534, EC 1.1.1.100). Catalysed by 3-oxoacyl-[acyl-carrier protein] reductase: fabG, AEBR_3061.
Step 15: (3R)-3-Hydroxydecanoyl-[acyl-carrier protein] <=> trans-Dec-2-enoyl-[acp]. (3R)-3-Hydroxydecanoyl-[acyl-carrier protein] <=> trans-Dec-2-enoyl-[acp] + H2O (R04535, EC 4.2.1.59). Catalysed by 3-hydroxyacyl-[acyl-carrier-protein] dehydratase: fabZ, AEBR_3057.
Step 16: trans-Dec-2-enoyl-[acp] <=> Decanoyl-[acp]. Decanoyl-[acp] + NAD+ <=> trans-Dec-2-enoyl-[acp] + NADH + H+ (R04961, EC 1.3.1.9). Catalysed by enoyl-[acyl-carrier protein] reductase I: fabI. Alternatively: Decanoyl-[acp] + NADP+ <=> trans-Dec-2-enoyl-[acp] + NADPH + H+ (R04962, EC 1.3.1.10). Catalysed by enoyl-[acyl-carrier protein] reductase I: fabI.
Step 17: Decanoyl-[acp] + Malonyl-[acyl-carrier protein] <=> 3-Oxododecanoyl-[acp]. Decanoyl-[acp] + Malonyl-[acyl-carrier protein] <=> 3-Oxododecanoyl-[acp] + CO2 + Acyl-carrier protein (R04963, EC 2.3.1.179, 2.3.1.41). Catalysed by 3-oxoacyl-[acyl-carrier-protein] synthase I: AEBR_3055; 3-oxoacyl-[acyl-carrier-protein] synthase II: fabF.
Step 18: 3-Oxododecanoyl-[acp] <=> (3R)-3-Hydroxydodecanoyl-[acyl-carrier protein]. (3R)-3-Hydroxydodecanoyl-[acyl-carrier protein] + NADP+ <=> 3-Oxododecanoyl-[acp] + NADPH + H+ (R04964, EC 1.1.1.100). Catalysed by 3-oxoacyl-[acyl-carrier protein] reductase: fabG, AEBR_3061.
Step 19: (3R)-3-Hydroxydodecanoyl-[acyl-carrier protein] <=> trans-Dodec-2-enoyl-[acp]. (3R)-3-Hydroxydodecanoyl-[acyl-carrier protein] <=> trans-Dodec-2-enoyl-[acp] + H2O (R04965, EC 4.2.1.59). Catalysed by 3-hydroxyacyl-[acyl-carrier-protein] dehydratase: fabZ, AEBR_3057.
Step 20: trans-Dodec-2-enoyl-[acp] <=> Dodecanoyl-[acyl-carrier protein]. Dodecanoyl-[acyl-carrier protein] + NAD+ <=> trans-Dodec-2-enoyl-[acp] + NADH + H+ (R04724, EC 1.3.1.9). Catalysed by enoyl-[acyl-carrier protein] reductase I: fabI. Alternatively: Dodecanoyl-[acyl-carrier protein] + NADP+ <=> trans-Dodec-2-enoyl-[acp] + NADPH + H+ (R04725, EC 1.3.1.10). Catalysed by enoyl-[acyl-carrier protein] reductase I: fabI.
Step 21: Dodecanoyl-[acyl-carrier protein] + Malonyl-[acyl-carrier protein] <=> 3-Oxotetradecanoyl-[acp]. Dodecanoyl-[acyl-carrier protein] + Malonyl-[acyl-carrier protein] <=> 3-Oxotetradecanoyl-[acp] + CO2 + Acyl-carrier protein (R04726, EC 2.3.1.179, 2.3.1.41). Catalysed by 3-oxoacyl-[acyl-carrier-protein] synthase I: AEBR_3055; 3-oxoacyl-[acyl-carrier-protein] synthase II: fabF.
Step 22: 3-Oxotetradecanoyl-[acp] <=> (3R)-3-Hydroxytetradecanoyl-[acyl-carrier protein]. (3R)-3-Hydroxytetradecanoyl-[acyl-carrier protein] + NADP+ <=> 3-Oxotetradecanoyl-[acp] + NADPH + H+ (R04566, EC 1.1.1.100). Catalysed by 3-oxoacyl-[acyl-carrier protein] reductase: fabG, AEBR_3061.
Step 23: (3R)-3-Hydroxytetradecanoyl-[acyl-carrier protein] <=> trans-Tetradec-2-enoyl-[acp]. (3R)-3-Hydroxytetradecanoyl-[acyl-carrier protein] <=> trans-Tetradec-2-enoyl-[acp] + H2O (R04568, EC 4.2.1.59). Catalysed by 3-hydroxyacyl-[acyl-carrier-protein] dehydratase: fabZ, AEBR_3057.
Step 24: trans-Tetradec-2-enoyl-[acp] <=> Tetradecanoyl-[acp]. Tetradecanoyl-[acp] + NAD+ <=> trans-Tetradec-2-enoyl-[acp] + NADH + H+ (R04966, EC 1.3.1.9). Catalysed by enoyl-[acyl-carrier protein] reductase I: fabI. Alternatively: Tetradecanoyl-[acp] + NADP+ <=> trans-Tetradec-2-enoyl-[acp] + NADPH + H+ (R04967, EC 1.3.1.10). Catalysed by enoyl-[acyl-carrier protein] reductase I: fabI.
Step 25: Tetradecanoyl-[acp] + Malonyl-[acyl-carrier protein] <=> 3-Oxohexadecanoyl-[acp]. Tetradecanoyl-[acp] + Malonyl-[acyl-carrier protein] <=> 3-Oxohexadecanoyl-[acp] + CO2 + Acyl-carrier protein (R04968, EC 2.3.1.179, 2.3.1.41). Catalysed by 3-oxoacyl-[acyl-carrier-protein] synthase I: AEBR_3055; 3-oxoacyl-[acyl-carrier-protein] synthase II: fabF.
Step 26: 3-Oxohexadecanoyl-[acp] <=> (3R)-3-Hydroxypalmitoyl-[acyl-carrier protein]. (3R)-3-Hydroxypalmitoyl-[acyl-carrier protein] + NADP+ <=> 3-Oxohexadecanoyl-[acp] + NADPH + H+ (R04543, EC 1.1.1.100). Catalysed by 3-oxoacyl-[acyl-carrier protein] reductase: fabG, AEBR_3061.
Step 27: (3R)-3-Hydroxypalmitoyl-[acyl-carrier protein] <=> trans-Hexadec-2-enoyl-[acp]. (3R)-3-Hydroxypalmitoyl-[acyl-carrier protein] <=> trans-Hexadec-2-enoyl-[acp] + H2O (R04544, EC 4.2.1.59). Catalysed by 3-hydroxyacyl-[acyl-carrier-protein] dehydratase: fabZ, AEBR_3057.
Step 28: trans-Hexadec-2-enoyl-[acp] <=> Hexadecanoyl-[acp]. Hexadecanoyl-[acp] + NAD+ <=> trans-Hexadec-2-enoyl-[acp] + NADH + H+ (R04969, EC 1.3.1.9). Catalysed by enoyl-[acyl-carrier protein] reductase I: fabI. Alternatively: Hexadecanoyl-[acp] + NADP+ <=> trans-Hexadec-2-enoyl-[acp] + NADPH + H+ (R04970, EC 1.3.1.10). Catalysed by enoyl-[acyl-carrier protein] reductase I: fabI.

Valine/isoleucine biosynthesis, pyruvate => valine / 2-oxobutanoate => isoleucine (module M00019, complete in this genome):
Step 1: Pyruvate <=> (S)-2-Acetolactate. (S)-2-Acetolactate + CO2 <=> 2 Pyruvate (R00226, EC 2.2.1.6). Catalysed by acetolactate synthase I/II/III large subunit: ilvI (AEBR_1607), als (AEBR_2580); acetolactate synthase I/III small subunit: ilvH (AEBR_1606).
Step 2: (S)-2-Acetolactate <=> 3-Hydroxy-3-methyl-2-oxobutanoic acid (R05071, EC 1.1.1.86). Catalysed by ketol-acid reductoisomerase: ilvC (AEBR_2703).
Step 3: 3-Hydroxy-3-methyl-2-oxobutanoic acid => (R)-2,3-Dihydroxy-3-methylbutanoate. (R)-2,3-Dihydroxy-3-methylbutanoate + NADP+ <=> 3-Hydroxy-3-methyl-2-oxobutanoic acid + NADPH + H+ (R04440, EC 1.1.1.86). Catalysed by ketol-acid reductoisomerase: ilvC.
* Alternative to steps 2-3: (S)-2-Acetolactate => (R)-2,3-Dihydroxy-3-methylbutanoate. (R)-2,3-Dihydroxy-3-methylbutanoate + NADP+ <=> (S)-2-Acetolactate + NADPH + H+ (R04439, EC 1.1.1.86). Catalysed by ketol-acid reductoisomerase: ilvC.
Step 4: (R)-2,3-Dihydroxy-3-methylbutanoate <=> 3-Methyl-2-oxobutanoic acid. (R)-2,3-Dihydroxy-3-methylbutanoate <=> 3-Methyl-2-oxobutanoic acid + H2O (R04441, EC 4.2.1.9). Catalysed by dihydroxy-acid dehydratase: ilvD (AEBR_2811).
Step 5: 3-Methyl-2-oxobutanoic acid <=> L-Valine. L-Valine + 2-Oxoglutarate <=> 3-Methyl-2-oxobutanoic acid + L-Glutamate (R01214, EC 2.6.1.42). Catalysed by branched-chain amino acid aminotransferase: ilvE (AEBR_0263).
Step 6: New starting compound: 2-Oxobutanoate <=> (S)-2-Aceto-2-hydroxybutanoate. Pyruvate + 2-Oxobutanoate <=> (S)-2-Aceto-2-hydroxybutanoate + CO2 (R08648, EC 2.2.1.6). Catalysed by acetolactate synthase I/II/III large subunit: ilvI, als; acetolactate synthase I/III small subunit: ilvH.
Step 7: (S)-2-Aceto-2-hydroxybutanoate <=> (R)-3-Hydroxy-3-methyl-2-oxopentanoate (R05069, EC 1.1.1.86). Catalysed by ketol-acid reductoisomerase: ilvC.
Step 8: (R)-3-Hydroxy-3-methyl-2-oxopentanoate => (R)-2,3-Dihydroxy-3-methylpentanoate. (R)-2,3-Dihydroxy-3-methylpentanoate + NADP+ <=> (R)-3-Hydroxy-3-methyl-2-oxopentanoate + NADPH + H+ (R05068, EC 1.1.1.86). Catalysed by ketol-acid reductoisomerase: ilvC.
Step 9: (R)-2,3-Dihydroxy-3-methylpentanoate <=> (S)-3-Methyl-2-oxopentanoic acid. (R)-2,3-Dihydroxy-3-methylpentanoate <=> (S)-3-Methyl-2-oxopentanoic acid + H2O (R05070, EC 4.2.1.9). Catalysed by dihydroxy-acid dehydratase: ilvD.
Step 10: (S)-3-Methyl-2-oxopentanoic acid <=> L-Isoleucine. L-Isoleucine + 2-Oxoglutarate <=> (S)-3-Methyl-2-oxopentanoic acid + L-Glutamate (R02199, EC 2.6.1.42). Catalysed by branched-chain amino acid aminotransferase: ilvE.

Histidine biosynthesis, PRPP => histidine (module M00026, complete in this genome):
Step 1: 5-Phospho-alpha-D-ribose 1-diphosphate <=> 1-(5-Phospho-D-ribosyl)-ATP. 1-(5-Phospho-D-ribosyl)-ATP + Diphosphate <=> ATP + 5-Phospho-alpha-D-ribose 1-diphosphate (R01071, EC 2.4.2.17). Catalysed by ATP phosphoribosyltransferase: hisG(S) (AEBR_0482).
Step 2: 1-(5-Phospho-D-ribosyl)-ATP <=> Phosphoribosyl-AMP. 1-(5-Phospho-D-ribosyl)-ATP + H2O <=> Phosphoribosyl-AMP + Diphosphate (R04035, EC 3.6.1.31). Catalysed by phosphoribosyl-AMP cyclohydrolase / phosphoribosyl-ATP pyrophosphohydrolase: hisIE (AEBR_0261).
Step 3: Phosphoribosyl-AMP <=> 5-(5-Phospho-D-ribosylaminoformimino)-1-(5-phosphoribosyl)-imidazole-4-carboxamide. Phosphoribosyl-AMP + H2O <=> 5-(5-Phospho-D-ribosylaminoformimino)-1-(5-phosphoribosyl)-imidazole-4-carboxamide (R04037, EC 3.5.4.19). Catalysed by phosphoribosyl-AMP cyclohydrolase / phosphoribosyl-ATP pyrophosphohydrolase: hisIE.
Step 4: 5-(5-Phospho-D-ribosylaminoformimino)-1-(5-phosphoribosyl)-imidazole-4-carboxamide <=> N-(5'-Phospho-D-1'-ribulosylformimino)-5-amino-1-(5''-phospho-D-ribosyl)-4-imidazolecarboxamide (R04640, EC 5.3.1.16). Catalysed by phosphoribosylformimino-5-aminoimidazole carboxamide ribotide isomerase: hisA (AEBR_0658).
Step 5: N-(5'-Phospho-D-1'-ribulosylformimino)-5-amino-1-(5''-phospho-D-ribosyl)-4-imidazolecarboxamide <=> D-erythro-1-(Imidazol-4-yl)glycerol 3-phosphate. N-(5'-Phospho-D-1'-ribulosylformimino)-5-amino-1-(5''-phospho-D-ribosyl)-4-imidazolecarboxamide + L-Glutamine <=> D-erythro-1-(Imidazol-4-yl)glycerol 3-phosphate + 1-(5'-Phosphoribosyl)-5-amino-4-imidazolecarboxamide + L-Glutamate (R04558, EC 4.3.2.10). Catalysed by imidazole glycerol-phosphate synthase subunit HisF: hisF (AEBR_0176); imidazole glycerol-phosphate synthase subunit HisH: hisH (AEBR_0663).
Step 6: D-erythro-1-(Imidazol-4-yl)glycerol 3-phosphate <=> 3-(Imidazol-4-yl)-2-oxopropyl phosphate. D-erythro-1-(Imidazol-4-yl)glycerol 3-phosphate <=> 3-(Imidazol-4-yl)-2-oxopropyl phosphate + H2O (R03457, EC 4.2.1.19). Catalysed by imidazoleglycerol-phosphate dehydratase: hisB (AEBR_1800).
Step 7: 3-(Imidazol-4-yl)-2-oxopropyl phosphate <=> L-Histidinol phosphate. L-Histidinol phosphate + 2-Oxoglutarate <=> 3-(Imidazol-4-yl)-2-oxopropyl phosphate + L-Glutamate (R03243, EC 2.6.1.9). Catalysed by histidinol-phosphate aminotransferase: hisC (AEBR_0372), AEBR_2818.
Step 8: L-Histidinol phosphate <=> L-Histidinol. L-Histidinol phosphate + H2O <=> L-Histidinol + Orthophosphate (R03013, EC 3.1.3.15). Catalysed by histidinol-phosphatase (PHP family): hisJ (AEBR_2539).
Step 9: L-Histidinol <=> L-Histidinal. L-Histidinol + NAD+ <=> L-Histidinal + NADH + H+ (R03012, EC 1.1.1.23). Catalysed by histidinol dehydrogenase: hisD (AEBR_0549).
Step 10: L-Histidinal <=> L-Histidine. L-Histidinal + H2O + NAD+ <=> L-Histidine + NADH + H+ (R01163, EC 1.1.1.23). Catalysed by histidinol dehydrogenase: hisD.

Glycolysis (Embden-Meyerhof pathway), glucose => pyruvate (module M00001, complete in this genome):
Step 1: alpha-D-Glucose <=> alpha-D-Glucose 6-phosphate. ATP + alpha-D-Glucose <=> ADP + alpha-D-Glucose 6-phosphate (R01786, EC 2.7.1.2). Catalysed by glucokinase: AEBR_0344.
Step 2: alpha-D-Glucose 6-phosphate <=> D-Fructose 6-phosphate (R13199, EC 5.3.1.9). Catalysed by glucose-6-phosphate isomerase: pgi (AEBR_2388).
Step 3: D-Fructose 6-phosphate <=> D-Fructose 1,6-bisphosphate. ATP + D-Fructose 6-phosphate <=> ADP + D-Fructose 1,6-bisphosphate (R00756, EC 2.7.1.11). Catalysed by 6-phosphofructokinase 1: pfk (AEBR_2787).
Step 4: D-Fructose 1,6-bisphosphate <=> Glycerone phosphate + D-Glyceraldehyde 3-phosphate (R01068, EC 4.1.2.13). Catalysed by fructose-bisphosphate aldolase, class II: fbaA (AEBR_0543).
Step 5: Glycerone phosphate <=> D-Glyceraldehyde 3-phosphate. D-Glyceraldehyde 3-phosphate <=> Glycerone phosphate (R01015, EC 5.3.1.1). Catalysed by triosephosphate isomerase (TIM): tpiA (AEBR_0367).
Step 6: D-Glyceraldehyde 3-phosphate <=> 3-Phospho-D-glyceroyl phosphate. D-Glyceraldehyde 3-phosphate + Orthophosphate + NAD+ <=> 3-Phospho-D-glyceroyl phosphate + NADH + H+ (R01061, EC 1.2.1.12). Catalysed by glyceraldehyde 3-phosphate dehydrogenase (phosphorylating): gapA (AEBR_0365), gap (AEBR_2788).
Step 7: 3-Phospho-D-glyceroyl phosphate <=> 3-Phospho-D-glycerate. ATP + 3-Phospho-D-glycerate <=> ADP + 3-Phospho-D-glyceroyl phosphate (R01512, EC 2.7.2.3). Catalysed by phosphoglycerate kinase: pgk (AEBR_0366).
Step 8: 3-Phospho-D-glycerate <=> 2-Phospho-D-glycerate. 2-Phospho-D-glycerate <=> 3-Phospho-D-glycerate (R01518, EC 5.4.2.12). Catalysed by 2,3-bisphosphoglycerate-independent phosphoglycerate mutase: pgm (AEBR_2535).
Step 9: 2-Phospho-D-glycerate <=> Phosphoenolpyruvate. 2-Phospho-D-glycerate <=> Phosphoenolpyruvate + H2O (R00658, EC 4.2.1.11). Catalysed by enolase 1/2/3: eno (AEBR_2878).
Step 10: Phosphoenolpyruvate <=> Pyruvate. ATP + Pyruvate <=> ADP + Phosphoenolpyruvate (R00200, EC 2.7.1.40). Catalysed by pyruvate kinase: pykF (AEBR_2659).

Lysine biosynthesis, succinyl-DAP pathway, aspartate => lysine (module M00016, complete in this genome):
Step 1: L-Aspartate <=> 4-Phospho-L-aspartate. ATP + L-Aspartate <=> ADP + 4-Phospho-L-aspartate (R00480, EC 2.7.2.4). Catalysed by aspartate kinase: lysC (AEBR_1552), AEBR_1829.
Step 2: 4-Phospho-L-aspartate <=> L-Aspartate 4-semialdehyde. L-Aspartate 4-semialdehyde + Orthophosphate + NADP+ <=> 4-Phospho-L-aspartate + NADPH + H+ (R02291, EC 1.2.1.11). Catalysed by aspartate-semialdehyde dehydrogenase: asd (AEBR_2064).
Step 3: L-Aspartate 4-semialdehyde <=> (2S,4S)-4-Hydroxy-2,3,4,5-tetrahydrodipicolinate. L-Aspartate 4-semialdehyde + Pyruvate <=> (2S,4S)-4-Hydroxy-2,3,4,5-tetrahydrodipicolinate + H2O (R10147, EC 4.3.3.7). Catalysed by 4-hydroxy-tetrahydrodipicolinate synthase: dapA (AEBR_1976).
Step 4: (2S,4S)-4-Hydroxy-2,3,4,5-tetrahydrodipicolinate <=> 2,3,4,5-Tetrahydrodipicolinate. 2,3,4,5-Tetrahydrodipicolinate + NAD+ + H2O <=> (2S,4S)-4-Hydroxy-2,3,4,5-tetrahydrodipicolinate + NADH + H+ (R04198, EC 1.17.1.8). Catalysed by 4-hydroxy-tetrahydrodipicolinate reductase: dapB (AEBR_0399). Alternatively: 2,3,4,5-Tetrahydrodipicolinate + NADP+ + H2O <=> (2S,4S)-4-Hydroxy-2,3,4,5-tetrahydrodipicolinate + NADPH + H+ (R04199, EC 1.17.1.8). Catalysed by 4-hydroxy-tetrahydrodipicolinate reductase: dapB.
Step 5: 2,3,4,5-Tetrahydrodipicolinate <=> N-Succinyl-2-L-amino-6-oxoheptanedioate. Succinyl-CoA + 2,3,4,5-Tetrahydrodipicolinate + H2O <=> CoA + N-Succinyl-2-L-amino-6-oxoheptanedioate (R04365, EC 2.3.1.117). Catalysed by 2,3,4,5-tetrahydropyridine-2,6-dicarboxylate N-succinyltransferase: dapD (AEBR_1168).
Step 6: N-Succinyl-2-L-amino-6-oxoheptanedioate <=> N-Succinyl-LL-2,6-diaminoheptanedioate. N-Succinyl-LL-2,6-diaminoheptanedioate + 2-Oxoglutarate <=> N-Succinyl-2-L-amino-6-oxoheptanedioate + L-Glutamate (R04475, EC 2.6.1.17). Catalysed by acetylornithine/N-succinyldiaminopimelate aminotransferase: argD (AEBR_2657).
Step 7: N-Succinyl-LL-2,6-diaminoheptanedioate <=> LL-2,6-Diaminoheptanedioate. N-Succinyl-LL-2,6-diaminoheptanedioate + H2O <=> Succinate + LL-2,6-Diaminoheptanedioate (R02734, EC 3.5.1.18). Catalysed by succinyl-diaminopimelate desuccinylase: pepV (AEBR_1203), dapE (AEBR_1338).
Step 8: LL-2,6-Diaminoheptanedioate <=> meso-2,6-Diaminoheptanedioate (R02735, EC 5.1.1.7). Catalysed by diaminopimelate epimerase: dapF (AEBR_0227).
Step 9: meso-2,6-Diaminoheptanedioate <=> L-Lysine. meso-2,6-Diaminoheptanedioate <=> L-Lysine + CO2 (R00451, EC 4.1.1.20). Catalysed by diaminopimelate decarboxylase: lysA (AEBR_0369).

Methionine biosynthesis, aspartate => homoserine => methionine (module M00017, complete in this genome):
Step 1: L-Aspartate <=> 4-Phospho-L-aspartate. Reaction R00480 (lysC, AEBR_1829), as in step 1 of module M00016.
Step 2: 4-Phospho-L-aspartate <=> L-Aspartate 4-semialdehyde. Reaction R02291 (asd), as in step 2 of module M00016.
Step 3: L-Aspartate 4-semialdehyde <=> L-Homoserine. L-Homoserine + NAD+ <=> L-Aspartate 4-semialdehyde + NADH + H+ (R01773, EC 1.1.1.3). Catalysed by homoserine dehydrogenase: hom (AEBR_0196). Alternatively: L-Homoserine + NADP+ <=> L-Aspartate 4-semialdehyde + NADPH + H+ (R01775, EC 1.1.1.3). Catalysed by homoserine dehydrogenase: hom.
Step 4: L-Homoserine <=> O-Succinyl-L-homoserine. Succinyl-CoA + L-Homoserine <=> CoA + O-Succinyl-L-homoserine (R01777, EC 2.3.1.46). Catalysed by homoserine O-acetyltransferase/O-succinyltransferase: metX (AEBR_1249); homoserine O-succinyltransferase/O-acetyltransferase: metA (AEBR_2319).
Step 5: O-Succinyl-L-homoserine <=> L-Cystathionine. O-Succinyl-L-homoserine + L-Cysteine <=> L-Cystathionine + Succinate (R03260, EC 2.5.1.48). Catalysed by cystathionine gamma-synthase: AEBR_0834.
Step 6: From the product of step 3: L-Homoserine <=> O-Phospho-L-homoserine. ATP + L-Homoserine <=> ADP + O-Phospho-L-homoserine (R01771, EC 2.7.1.39). Catalysed by homoserine kinase: thrB (AEBR_0427); homoserine kinase type II: AEBR_1666.
Step 7: O-Phospho-L-homoserine <=> L-Cystathionine. Reaction R13363. No gene is listed for this step.
Step 8: L-Cystathionine <=> L-Homocysteine. L-Cystathionine + H2O <=> L-Homocysteine + Ammonia + Pyruvate (R01286, EC 4.4.1.13). Catalysed by cysteine-S-conjugate beta-lyase: metC (AEBR_0835); cysteine-S-conjugate beta-lyase: AEBR_2560.
Step 9: L-Homocysteine <=> L-Methionine. 5-Methyltetrahydrofolate + L-Homocysteine <=> Tetrahydrofolate + L-Methionine (R00946, EC 2.1.1.13). Catalysed by 5-methyltetrahydrofolate--homocysteine methyltransferase: metH (AEBR_0268). Alternatively: 5-Methyltetrahydropteroyltri-L-glutamate + L-Homocysteine <=> Tetrahydropteroyltri-L-glutamate + L-Methionine (R04405, EC 2.1.1.14). Catalysed by 5-methyltetrahydropteroyltriglutamate--homocysteine methyltransferase: metE (AEBR_0463).

Heme biosynthesis, plants and bacteria, glutamate => heme (module M00121, complete in this genome):
Step 1: L-Glutamate <=> L-Glutamyl-tRNA(Glu). tRNA(Glu) + L-Glutamate + ATP <=> L-Glutamyl-tRNA(Glu) + Diphosphate + AMP (R05578, EC 6.1.1.17). Catalysed by glutamyl-tRNA synthetase: gltX2 (AEBR_0181), gltX1 (AEBR_1544).
Step 2: L-Glutamyl-tRNA(Glu) <=> (S)-4-Amino-5-oxopentanoate. L-Glutamyl-tRNA(Glu) + NADPH + H+ <=> (S)-4-Amino-5-oxopentanoate + tRNA(Glu) + NADP+ (R04109, EC 1.2.1.70). Catalysed by glutamyl-tRNA reductase: hemA (AEBR_0552).
Step 3: (S)-4-Amino-5-oxopentanoate <=> 5-Aminolevulinate. 5-Aminolevulinate <=> (S)-4-Amino-5-oxopentanoate (R02272, EC 5.4.3.8). Catalysed by glutamate-1-semialdehyde 2,1-aminomutase: hemL (AEBR_1192).
Step 4: 5-Aminolevulinate <=> Porphobilinogen. 2 5-Aminolevulinate <=> Porphobilinogen + 2 H2O (R00036, EC 4.2.1.24). Catalysed by porphobilinogen synthase: hemB (AEBR_1514).
Step 5: Porphobilinogen <=> Hydroxymethylbilane. 4 Porphobilinogen + H2O <=> Hydroxymethylbilane + 4 Ammonia (R00084, EC 2.5.1.61). Catalysed by hydroxymethylbilane synthase: hemC (AEBR_2626).
Step 6: Hydroxymethylbilane <=> Uroporphyrinogen III. Hydroxymethylbilane <=> Uroporphyrinogen III + H2O (R03165, EC 4.2.1.75). Catalysed by uroporphyrinogen-III synthase: hemD (AEBR_1589), AEBR_2944.
Step 7: Uroporphyrinogen III <=> Coproporphyrinogen III. Uroporphyrinogen III <=> Coproporphyrinogen III + 4 CO2 (R03197, EC 4.1.1.37). Catalysed by uroporphyrinogen decarboxylase: hemE (AEBR_2062).
Step 8: Coproporphyrinogen III <=> Protoporphyrinogen IX. Coproporphyrinogen III + 2 S-Adenosyl-L-methionine <=> Protoporphyrinogen IX + 2 CO2 + 2 L-Methionine + 2 5'-Deoxyadenosine (R06895, EC 1.3.98.3). Catalysed by oxygen-independent coproporphyrinogen III oxidase: hemN2 (AEBR_1502).
Step 9: Protoporphyrinogen IX <=> Protoporphyrin. Protoporphyrinogen IX + 3 Acceptor <=> Protoporphyrin + 3 Reduced acceptor (R12605, EC 1.3.99.-). Catalysed by protoporphyrinogen IX oxidase: AEBR_0170.
Step 10: Protoporphyrin <=> Heme. Protoporphyrin + Fe2+ <=> Heme + 2 H+ (R00310, EC 4.98.1.1). Catalysed by protoporphyrin/coproporphyrin ferrochelatase: hemH (AEBR_0735).

Deoxyribonucleotide biosynthesis, ADP/GDP/CDP/UDP => dATP/dGTP/dCTP/dUTP (module M00053, complete in this genome):
Step 1: ADP <=> dADP. dADP + Thioredoxin disulfide + H2O <=> Thioredoxin + ADP (R02017, EC 1.17.4.1). Catalysed by ribonucleoside-diphosphate reductase alpha chain: nrdA (AEBR_0115); ribonucleoside-diphosphate reductase beta chain: nrdB (AEBR_0116).
Step 2: dADP <=> dATP. ATP + dADP <=> ADP + dATP (R01137, EC 2.7.4.6). Catalysed by nucleoside-diphosphate kinase: ndk (AEBR_2637).
Step 3: New starting compound: GDP <=> dGDP. dGDP + Thioredoxin disulfide + H2O <=> GDP + Thioredoxin (R02019, EC 1.17.4.1). Catalysed by ribonucleoside-diphosphate reductase alpha chain: nrdA; ribonucleoside-diphosphate reductase beta chain: nrdB.
Step 4: dGDP <=> dGTP. ATP + dGDP <=> ADP + dGTP (R01857, EC 2.7.4.6). Catalysed by nucleoside-diphosphate kinase: ndk.
Step 5: New starting compound: CDP <=> dCDP. dCDP + Thioredoxin disulfide + H2O <=> Thioredoxin + CDP (R02024, EC 1.17.4.1). Catalysed by ribonucleoside-diphosphate reductase alpha chain: nrdA; ribonucleoside-diphosphate reductase beta chain: nrdB.
Step 6: dCDP <=> dCTP. ATP + dCDP <=> ADP + dCTP (R02326, EC 2.7.4.6). Catalysed by nucleoside-diphosphate kinase: ndk.
Step 7: New starting compound: UDP <=> dUDP. dUDP + Thioredoxin disulfide + H2O <=> Thioredoxin + UDP (R02018, EC 1.17.4.1). Catalysed by ribonucleoside-diphosphate reductase alpha chain: nrdA; ribonucleoside-diphosphate reductase beta chain: nrdB.
Step 8: dUDP <=> dUTP. ATP + dUDP <=> ADP + dUTP (R02331, EC 2.7.4.6). Catalysed by nucleoside-diphosphate kinase: ndk.

Gluconeogenesis, oxaloacetate => fructose-6P (module M00003, complete in this genome):
Step 1: Oxaloacetate <=> Phosphoenolpyruvate. ATP + Oxaloacetate <=> ADP + Phosphoenolpyruvate + CO2 (R00341, EC 4.1.1.49). Catalysed by phosphoenolpyruvate carboxykinase (ATP): pckA (AEBR_1531).
Step 2: Phosphoenolpyruvate <=> 2-Phospho-D-glycerate. Reaction R00658 (eno), as in step 9 of module M00001.
Step 3: 2-Phospho-D-glycerate <=> 3-Phospho-D-glycerate. Reaction R01518 (pgm), as in step 8 of module M00001.
Step 4: 3-Phospho-D-glycerate <=> 3-Phospho-D-glyceroyl phosphate. Reaction R01512 (pgk), as in step 7 of module M00001.
Step 5: 3-Phospho-D-glyceroyl phosphate <=> D-Glyceraldehyde 3-phosphate. Reaction R01061 (gapA, gap), as in step 6 of module M00001.
Step 6: D-Glyceraldehyde 3-phosphate <=> Glycerone phosphate. Reaction R01015 (tpiA), as in step 5 of module M00001.
Step 7: Glycerone phosphate + D-Glyceraldehyde 3-phosphate <=> D-Fructose 1,6-bisphosphate. Reaction R01068 (fbaA), as in step 4 of module M00001.
Step 8: D-Fructose 1,6-bisphosphate <=> D-Fructose 6-phosphate. D-Fructose 1,6-bisphosphate + H2O <=> D-Fructose 6-phosphate + Orthophosphate (R00762, EC 3.1.3.11). Catalysed by fructose-1,6-bisphosphatase I: fbp1 (AEBR_1539), fbp2 (AEBR_2778).

PreQ1 biosynthesis, GTP => 7-Aminomethyl-7-deazaguanine (module M00988, complete in this genome):
Step 1: GTP <=> Formamidopyrimidine nucleoside triphosphate. GTP + H2O <=> Formamidopyrimidine nucleoside triphosphate (R00428, EC 3.5.4.16). Catalysed by GTP cyclohydrolase IA: folE (AEBR_2367); GTP cyclohydrolase I: AEBR_2458.
Step 2: Formamidopyrimidine nucleoside triphosphate <=> 2,5-Diaminopyrimidine nucleoside triphosphate. Formamidopyrimidine nucleoside triphosphate + H2O <=> 2,5-Diaminopyrimidine nucleoside triphosphate + Formate (R05046, EC 3.5.4.16). Catalysed by GTP cyclohydrolase IA: folE; GTP cyclohydrolase I: AEBR_2458.
Step 3: 2,5-Diaminopyrimidine nucleoside triphosphate <=> 2,5-Diamino-6-(5'-triphosphoryl-3',4'-trihydroxy-2'-oxopentyl)-amino-4-oxopyrimidine (R05048, EC 3.5.4.16). Catalysed by GTP cyclohydrolase IA: folE; GTP cyclohydrolase I: AEBR_2458.
Step 4: 2,5-Diamino-6-(5'-triphosphoryl-3',4'-trihydroxy-2'-oxopentyl)-amino-4-oxopyrimidine <=> 7,8-Dihydroneopterin 3'-triphosphate. 7,8-Dihydroneopterin 3'-triphosphate + H2O <=> 2,5-Diamino-6-(5'-triphosphoryl-3',4'-trihydroxy-2'-oxopentyl)-amino-4-oxopyrimidine (R04639, EC 3.5.4.16). Catalysed by GTP cyclohydrolase IA: folE; GTP cyclohydrolase I: AEBR_2458.
Step 5: 7,8-Dihydroneopterin 3'-triphosphate <=> 6-Carboxy-5,6,7,8-tetrahydropterin. 7,8-Dihydroneopterin 3'-triphosphate + H2O <=> 6-Carboxy-5,6,7,8-tetrahydropterin + Acetaldehyde + Triphosphate (R09959, EC 4.1.2.50). Catalysed by 6-pyruvoyltetrahydropterin/6-carboxytetrahydropterin synthase: queD (AEBR_0447).
Step 6: 6-Carboxy-5,6,7,8-tetrahydropterin <=> 7-Carboxy-7-carbaguanine. 6-Carboxy-5,6,7,8-tetrahydropterin <=> 7-Carboxy-7-carbaguanine + Ammonia (R10002, EC 4.3.99.3). Catalysed by 7-carboxy-7-deazaguanine synthase: queE (AEBR_0446).
Step 7: 7-Carboxy-7-carbaguanine <=> 7-Cyano-7-carbaguanine. 2 ATP + Ammonia + 7-Carboxy-7-carbaguanine <=> 2 AMP + 2 Diphosphate + 7-Cyano-7-carbaguanine (R09978, EC 6.3.4.20). Catalysed by 7-cyano-7-deazaguanine synthase: queC (AEBR_0448).
Step 8: 7-Cyano-7-carbaguanine <=> 7-Aminomethyl-7-carbaguanine. 7-Aminomethyl-7-carbaguanine + 2 NADP+ <=> 7-Cyano-7-carbaguanine + 2 NADPH + 2 H+ (R07605, EC 1.7.1.13). Catalysed by 7-cyano-7-deazaguanine reductase: queF (AEBR_0021).

Shikimate pathway, phosphoenolpyruvate + erythrose-4P => chorismate (module M00022, complete in this genome):
Step 1: Phosphoenolpyruvate + D-Erythrose 4-phosphate <=> 2-Dehydro-3-deoxy-D-arabino-heptonate 7-phosphate. Phosphoenolpyruvate + D-Erythrose 4-phosphate + H2O <=> 2-Dehydro-3-deoxy-D-arabino-heptonate 7-phosphate + Orthophosphate (R01826, EC 2.5.1.54). Catalysed by 3-deoxy-7-phosphoheptulonate synthase: aroG (AEBR_2720).
Step 2: 2-Dehydro-3-deoxy-D-arabino-heptonate 7-phosphate <=> 3-Dehydroquinate. 2-Dehydro-3-deoxy-D-arabino-heptonate 7-phosphate <=> 3-Dehydroquinate + Orthophosphate (R03083, EC 4.2.3.4). Catalysed by 3-dehydroquinate synthase: aroB (AEBR_1285).
Step 3: 3-Dehydroquinate <=> 3-Dehydroshikimate. 3-Dehydroquinate <=> 3-Dehydroshikimate + H2O (R03084, EC 4.2.1.10). Catalysed by 3-dehydroquinate dehydratase II: aroD (AEBR_0675).
Step 4: 3-Dehydroshikimate <=> Shikimate. Shikimate + NADP+ <=> 3-Dehydroshikimate + NADPH + H+ (R02413, EC 1.1.1.25). Catalysed by shikimate dehydrogenase: aroE (AEBR_1701).
Step 5: Shikimate <=> Shikimate 3-phosphate. ATP + Shikimate <=> ADP + Shikimate 3-phosphate (R02412, EC 2.7.1.71). Catalysed by shikimate kinase: aroK (AEBR_0548).
Step 6: Shikimate 3-phosphate <=> 5-O-(1-Carboxyvinyl)-3-phosphoshikimate. Phosphoenolpyruvate + Shikimate 3-phosphate <=> Orthophosphate + 5-O-(1-Carboxyvinyl)-3-phosphoshikimate (R03460, EC 2.5.1.19). Catalysed by 3-phosphoshikimate 1-carboxyvinyltransferase: aroA (AEBR_0438).
Step 7: 5-O-(1-Carboxyvinyl)-3-phosphoshikimate <=> Chorismate. 5-O-(1-Carboxyvinyl)-3-phosphoshikimate <=> Chorismate + Orthophosphate (R01714, EC 4.2.3.5). Catalysed by chorismate synthase: aroC (AEBR_2256).

Citrate cycle, first carbon oxidation, oxaloacetate => 2-oxoglutarate (module M00010, complete in this genome):
Step 1: Oxaloacetate + Acetyl-CoA <=> Citrate. Citrate + CoA <=> Acetyl-CoA + H2O + Oxaloacetate (R00351, EC 2.3.3.1, 2.3.3.5). Catalysed by citrate synthase: gltA (AEBR_2566); 2-methylcitrate synthase: prpC (AEBR_2617).
Step 2: Citrate <=> Isocitrate. Citrate <=> cis-Aconitate + H2O (R01325, EC 4.2.1.3). Catalysed by aconitate hydratase 2 / 2-methylisocitrate dehydratase: acnB (AEBR_1125); aconitate hydratase A / 2-methylisocitrate dehydratase: acnA (AEBR_1818). Then: Isocitrate <=> cis-Aconitate + H2O (R01900, EC 4.2.1.3). Catalysed by aconitate hydratase 2 / 2-methylisocitrate dehydratase: acnB; aconitate hydratase A / 2-methylisocitrate dehydratase: acnA. Alternatively: Citrate <=> Isocitrate (R01324, EC 4.2.1.3). Catalysed by aconitate hydratase 2 / 2-methylisocitrate dehydratase: acnB; aconitate hydratase A / 2-methylisocitrate dehydratase: acnA.
Step 3: Isocitrate <=> 2-Oxoglutarate. Isocitrate + NADP+ <=> Oxalosuccinate + NADPH + H+ (R01899, EC 1.1.1.42). Catalysed by isocitrate dehydrogenase: icd (AEBR_1766). Then: Oxalosuccinate <=> 2-Oxoglutarate + CO2 (R00268, EC 1.1.1.42). Catalysed by isocitrate dehydrogenase: icd. Alternatively: Isocitrate + NADP+ <=> 2-Oxoglutarate + CO2 + NADPH + H+ (R00267, EC 1.1.1.42). Catalysed by isocitrate dehydrogenase: icd.

UDP-MurNAc biosynthesis, Fru-6P => UDP-MurNAc (module M00995, complete in this genome):
Step 1: D-Fructose 6-phosphate <=> D-Glucosamine 6-phosphate. L-Glutamine + D-Fructose 6-phosphate <=> L-Glutamate + D-Glucosamine 6-phosphate (R00768, EC 2.6.1.16). Catalysed by glutamine---fructose-6-phosphate transaminase (isomerizing): glmS (AEBR_0639).
Step 2: D-Glucosamine 6-phosphate <=> alpha-D-Glucosamine 1-phosphate. alpha-D-Glucosamine 1-phosphate <=> D-Glucosamine 6-phosphate (R02060, EC 5.4.2.10). Catalysed by phosphoglucosamine mutase: glmM (AEBR_0296).
